One subsystem of 2702.105 (emmamglass/bacterialvaginosis_interactions), a genome-scale metabolic model of Gardnerella vaginalis: 3 reactions and 5 genes.
The model file names no subsystems; reactions are grouped by the subsystem or pathway that their identifiers have in BiGG, VMH, KEGG or MetaCyc, so a group may be only a fragment of its pathway.
Identifiers like sanw:G7063_06460 are KEGG genes, often of other species, which seem to stand in for this genome's matching genes.

- meso-2,6-Diaminopimelate + UDP-N-acetylmuramoyl-L-alanyl-D-glutamate + ATP → UDP-N-acetylmuramoyl-L-alanyl-D-gamma-glutamyl-meso-2-6-diaminopimelate + ADP + Phosphate + H+ in the cytosol. Udp-N-Acetylmuramoyl-L-Alanyl-D-Glutamate:(L)-Meso-2,6-Diaminoheptanedioate Gamma-Ligase (Adp-Forming) (EC 6.3.2.13), encoded by sanw:G7063_06460 or bad:BAD_1085.
- Ala-Ala + ATP + UDP-N-acetylmuramoyl-L-alanyl-D-gamma-glutamyl-meso-2-6-diaminopimelate ⇌ UDP-N-acetylmuramoyl-L-alanyl-D-glutamyl-6-carboxy-L-lysyl-D-alanyl- D-alanine + ADP + Phosphate + H+ in the cytosol. UDP-N-acetylmuramoyl-L-alanyl-D-glutamyl-meso-2,6-diaminopimeloyl-D-alanyl-D-alanine synthetase (EC 6.3.2.10, 6.3.2.15), encoded by gvg:HMPREF0421_20470 or slac:SKTS_14590.
- N-Succinyl-L-2,6-diaminopimelate + H2O ⇌ LL-2,6-Diaminopimelate + Succinate in the cytosol. N-Succinyl-LL-2,6-diaminoheptanedioate amidohydrolase (EC 3.5.1.18), encoded by sgo:SGO_0459.

Genes: sanw:G7063_06460, bad:BAD_1085, sgo:SGO_0459, gvg:HMPREF0421_20470, slac:SKTS_14590

Subsystem: Lysine biosynthesis